One subsystem of ST32123_grampos_2022gapclosed (jeremymchacon/comets_protocols), a genome-scale metabolic model of an organism or community that the file does not name: 113 reactions and 102 genes.
The model file names no subsystems; reactions are grouped by the subsystem or pathway that their identifiers have in BiGG, VMH, KEGG or MetaCyc, so a group may be only a fragment of its pathway.

1. 2',3'-cyclic-nucleotide phosphodiesterase (UMP) (periplasm), EC 3.1.4.16
   2',3'-Cyclic UMP + H2O -> 3'-UMP + H+  (periplasm)
   Genes: ST2782288898

2. 3'-nucleotidase (UMP) (periplasm), EC 3.1.3.6
   3'-UMP + H2O -> Phosphate + Uridine  (periplasm)
   Genes: ST2782288898

3. 2',3'-cyclic-nucleotide phosphodiesterase (CMP) (periplasm), EC 3.1.4.16
   2',3'-Cyclic CMP + H2O -> 3'-cmp + H+  (periplasm)
   Genes: ST2782288898

4. 3'-nucleotidase (CMP) (periplasm), EC 3.1.3.6
   3'-cmp + H2O -> Cytidine + Phosphate  (periplasm)
   Genes: ST2782288898

5. 2',3'-cyclic-nucleotide phosphodiesterase (AMP) (periplasm), EC 3.1.4.16
   2',3'-Cyclic AMP + H2O -> 3'-AMP + H+  (periplasm)
   Genes: ST2782288898

6. 3'-nucleotidase (AMP) (periplasm), EC 3.1.3.6
   3'-AMP + H2O -> Adenosine + Phosphate  (periplasm)
   Genes: ST2782288898

7. 2',3'-cyclic-nucleotide phosphodiesterase (GMP) (periplasm), EC 3.1.4.16
   2',3'-Cyclic GMP + H2O -> 3'-GMP + H+  (periplasm)
   Genes: ST2782288898

8. 3'-nucleotidase (GMP) (periplasm), EC 3.1.3.6
   3'-GMP + H2O -> Guanosine + Phosphate  (periplasm)
   Genes: ST2782288898

9. Adenylate kinase, EC 2.7.4.3
   AMP + ATP <-> 2 ADP  (cytosol)
   Genes: ST2782291726

10. Adentylate kinase (GTP), EC 2.7.4.4
   AMP + GTP <-> ADP + GDP  (cytosol)
   Genes: ST2782291726

11. Adenylate cyclase, EC 4.6.1.1
   ATP -> CAMP + Diphosphate  (cytosol)
   Genes: G_ST2782288198 or ST2782291954

12. 3',5'-cyclic-nucleotide phosphodiesterase, EC 3.1.4.53
   CAMP + H2O -> AMP + H+  (cytosol)
   Genes: G_ST2782290208 or ST2782290795

13. ADPribose diphosphatase, EC 3.6.1.13
   ADPribose + H2O -> AMP + 2 H+ + Alpha-D-Ribose 5-phosphate  (cytosol)
   Genes: G_ST2782288426 or ST2782288622 or ST2782288630 or ST2782289328 or ST2782291671 or ST2782292087 or ST2782292370

14. ATP amine hydrolysis (spontaneous), EC 3.5.4.18
   ATP + H+ + H2O -> ITP + Ammonium  (cytosol)
   Genes: none (spontaneous)

15. Adentylate kinase (ITP)
   AMP + ITP <-> ADP + IDP  (cytosol)
   Genes: ST2782291726

16. Nucleoside-triphosphatase (ITP), EC 3.6.1.5
   H2O + ITP -> H+ + IDP + Phosphate  (cytosol)
   Genes: ST2782293146

17. Nucleoside triphosphate pyrophosphorylase (itp), EC 3.6.1.8
   H2O + ITP -> H+ + IMP + Diphosphate  (cytosol)
   Genes: G_ST2782289917 or ST2782290140

18. Cytosine deaminase, EC 3.5.4.1
   Cytosine + H+ + H2O -> Ammonium + Uracil  (cytosol)
   Genes: G_ST2782290879 or ST2782291553 or ST2782291674

19. Deoxyuridine phosphorylase, EC 2.4.2.4
   Deoxyuridine + Phosphate <-> 2-Deoxy-D-ribose 1-phosphate + Uracil  (cytosol)
   Genes: ST2782286440

20. Purine-nucleoside phosphorylase (Deoxyadenosine), EC 2.4.2.1
   Deoxyadenosine + Phosphate <-> 2-Deoxy-D-ribose 1-phosphate + Adenine  (cytosol)
   Genes: G_ST2782286440 or ST2782291942

21. Purine-nucleoside phosphorylase (Deoxyguanosine), EC 2.4.2.4
   Deoxyguanosine + Phosphate <-> 2-Deoxy-D-ribose 1-phosphate + Guanine  (cytosol)
   Genes: G_ST2782286440 or ST2782291942

22. Purine-nucleoside phosphorylase (Deoxyinosine), EC 2.4.2.4
   Deoxyinosine + Phosphate <-> 2-Deoxy-D-ribose 1-phosphate + Hypoxanthine  (cytosol)
   Genes: G_ST2782286440 or ST2782291942

23. Thymidine phosphorylase, EC 2.4.2.4
   Phosphate + Thymidine <-> 2-Deoxy-D-ribose 1-phosphate + Thymine  (cytosol)
   Genes: ST2782291907

24. Hypoxanthine dehydrogenase, EC 1.17.1.4
   H2O + Hypoxanthine + Nicotinamide adenine dinucleotide -> H+ + Nicotinamide adenine dinucleotide - reduced + Xanthine  (cytosol)
   Genes: G_ST2782293162 or ST2782293163 or ST2782294290 or ST2782294864 or (G_ST2782287021 and ST2782294864) or (G_ST2782287326 and ST2782289968) or (G_ST2782289967 and ST2782289968) or (G_ST2782289967 and ST2782293161 and ST2782294864)

25. Purine-nucleoside phosphorylase (Xanthosine), EC 2.4.2.1
   Phosphate + Xanthosine <-> Alpha-D-Ribose 1-phosphate + Xanthine  (cytosol)
   Genes: ST2782291942

26. Purine-nucleoside phosphorylase (Adenosine), EC 2.4.2.1
   Adenosine + Phosphate <-> Adenine + Alpha-D-Ribose 1-phosphate  (cytosol)
   Genes: G_ST2782286440 or ST2782291942

27. Adenine phosphoribosyltransferase, EC 2.4.2.8
   Adenine + 5-Phospho-alpha-D-ribose 1-diphosphate -> AMP + Diphosphate  (cytosol)
   Genes: ST2782288333

28. Purine-nucleoside phosphorylase (Guanosine), EC 2.4.2.15
   Guanosine + Phosphate <-> Guanine + Alpha-D-Ribose 1-phosphate  (cytosol)
   Genes: G_ST2782286440 or ST2782291942

29. Guanine phosphoribosyltransferase, EC 2.4.2.8
   Guanine + 5-Phospho-alpha-D-ribose 1-diphosphate -> GMP + Diphosphate  (cytosol)
   Genes: ST2782291235

30. Guanylate kinase (GMP:ATP), EC 2.7.4.8
   ATP + GMP <-> ADP + GDP  (cytosol)
   Genes: G_ST2782288301 or ST2782294654

31. 5'-nucleotidase (GMP), EC 3.1.3.5
   GMP + H2O -> Guanosine + Phosphate  (cytosol)
   Genes: ST2782288898

32. Purine-nucleoside phosphorylase (Inosine), EC 2.4.2.15
   Inosine + Phosphate <-> Hypoxanthine + Alpha-D-Ribose 1-phosphate  (cytosol)
   Genes: G_ST2782286440 or ST2782291942

33. Hypoxanthine phosphoribosyltransferase (Hypoxanthine), EC 2.4.2.8
   Hypoxanthine + 5-Phospho-alpha-D-ribose 1-diphosphate -> IMP + Diphosphate  (cytosol)
   Genes: G_ST2782291235 or ST2782291430

34. Pyrimidine-nucleoside phosphorylase (uracil), EC 2.4.2.3
   Phosphate + Uridine <-> Alpha-D-Ribose 1-phosphate + Uracil  (cytosol)
   Genes: ST2782288498

35. Pyrimidine oxygenase
   H+ + Nicotinamide adenine dinucleotide - reduced + O2 + Uracil -> Nicotinamide adenine dinucleotide + Ureidoacrylate peracid  (cytosol)
   Genes: G_ST2782293637 or ST2782294845

36. Peroxyureidoacrylate hydrolase, EC 3.5.1.110
   H2O + Ureidoacrylate peracid -> Carbamate + H+ + Peroxyaminoacrylate  (cytosol)
   Genes: ST2782286911

37. Carbamate deaminase, EC 4.2.1.104
   Carbamate + 2 H+ -> CO2 + Ammonium  (cytosol)
   Genes: none (spontaneous)

38. Peroxyaminoacrylate reductase
   Nicotinamide adenine dinucleotide - reduced + Peroxyaminoacrylate -> 3-Aminoacrylate + H2O + Nicotinamide adenine dinucleotide  (cytosol)
   Genes: G_ST2782293305 or ST2782295420

39. 3-aminoacrylate hydrolase, EC 3.5.1.-
   3-Aminoacrylate + H+ + H2O -> Malonate semialdehyde + Ammonium  (cytosol)
   Genes: G_ST2782287138 or ST2782290534 or ST2782293737 or ST2782294746

40. Uracil phosphoribosyltransferase, EC 2.4.2.9
   5-Phospho-alpha-D-ribose 1-diphosphate + Uracil -> Diphosphate + UMP  (cytosol)
   Genes: G_ST2782288310 or ST2782290876

41. 5'-nucleotidase (UMP), EC 3.1.3.5
   H2O + UMP -> Phosphate + Uridine  (cytosol)
   Genes: G_ST2782288898 or ST2782291336

42. Uridine kinase  ATPUridine, EC 2.7.1.48
   ATP + Uridine -> ADP + H+ + UMP  (cytosol)
   Genes: ST2782294336

43. UMP kinase, EC 2.7.4.4
   ATP + UMP <-> ADP + UDP  (cytosol)
   Genes: G_ST2782288618 or ST2782291451 or ST2782292659

44. Uridine kinase (GTP:Uridine), EC 2.7.1.48
   GTP + Uridine -> GDP + H+ + UMP  (cytosol)
   Genes: ST2782294336

45. Xanthine dehydrogenase, EC 1.17.1.4
   H2O + Nicotinamide adenine dinucleotide + Xanthine -> H+ + Nicotinamide adenine dinucleotide - reduced + Urate  (cytosol)
   Genes: G_ST2782288404 or ST2782293162 or ST2782293163 or ST2782294290 or ST2782294864 or (G_ST2782287021 and ST2782294864) or (G_ST2782287326 and ST2782289968) or (G_ST2782289967 and ST2782289968) or (G_ST2782289967 and ST2782293161 and ST2782294864)

46. Xanthine phosphoribosyltransferase, EC 2.4.2.8
   5-Phospho-alpha-D-ribose 1-diphosphate + Xanthine -> Diphosphate + Xanthosine 5'-phosphate  (cytosol)
   Genes: ST2782291235

47. 5'-nucleotidase (XMP), EC 3.1.3.5
   H2O + Xanthosine 5'-phosphate -> Phosphate + Xanthosine  (cytosol)
   Genes: ST2782288898

48. Cytidylate kinase (CMP), EC 2.7.4.25
   ATP + CMP <-> ADP + CDP  (cytosol)
   Genes: G_ST2782288618 or ST2782291451

49. Nucleoside-diphosphate kinase (ATP:CDP), EC 2.7.4.6
   ATP + CDP <-> ADP + CTP  (cytosol)
   Genes: ST2782289614

50. Nucleoside-triphosphatase (CTP), EC 3.6.1.5
   CTP + H2O -> CDP + H+ + Phosphate  (cytosol)
   Genes: ST2782293146

51. Ribonucleoside-diphosphate reductase (CDP), EC 1.17.4.1
   CDP + Reduced thioredoxin -> DCDP + H2O + Oxidized thioredoxin  (cytosol)
   Genes: G_ST2782287372 or ST2782291020 or ST2782292450 or ST2782292827 or (G_ST2782292232 and ST2782292233)

52. Cytidylate kinase (dCMP), EC 2.7.4.25
   ATP + DCMP <-> ADP + DCDP  (cytosol)
   Genes: ST2782288618

53. Nucleoside-diphosphate kinase (ATP:dCDP), EC 2.7.4.6
   ATP + DCDP <-> ADP + DCTP  (cytosol)
   Genes: ST2782289614

54. DCTP deaminase, EC 3.5.4.13
   DCTP + H+ + H2O -> DUTP + Ammonium  (cytosol)
   Genes: G_ST2782290785 or ST2782291234

55. DUTP diphosphatase, EC 3.6.1.23
   DUTP + H2O -> DUMP + H+ + Diphosphate  (cytosol)
   Genes: G_ST2782291671 or ST2782292890

56. 5'-nucleotidase (dUMP), EC 3.1.3.89
   DUMP + H2O -> Deoxyuridine + Phosphate  (cytosol)
   Genes: G_ST2782288898 or ST2782291336

57. Deoxyuridine kinase (ATP:Deoxyuridine), EC 2.7.1.21
   ATP + Deoxyuridine -> ADP + DUMP + H+  (cytosol)
   Genes: ST2782292875

58. Thymidylate synthase, EC 2.1.1.45
   DUMP + 5,10-Methylenetetrahydrofolate -> 7,8-Dihydrofolate + DTMP  (cytosol)
   Genes: ST2782294179

59. DTMP kinase, EC 2.7.4.9
   ATP + DTMP <-> ADP + DTDP  (cytosol)
   Genes: ST2782291396

60. Nucleoside-diphosphate kinase (ATP:dTDP), EC 2.7.4.6
   ATP + DTDP <-> ADP + DTTP  (cytosol)
   Genes: ST2782289614

61. Nucleoside triphosphate pyrophosphorylase (dttp), EC 3.6.1.19
   DTTP + H2O -> DTMP + H+ + Diphosphate  (cytosol)
   Genes: G_ST2782290140 or ST2782291671

62. 5'-nucleotidase (dTMP), EC 3.1.3.89
   DTMP + H2O -> Phosphate + Thymidine  (cytosol)
   Genes: G_ST2782288898 or ST2782291336

63. Thymidine kinase (ATP:thymidine), EC 2.7.1.21
   ATP + Thymidine -> ADP + DTMP + H+  (cytosol)
   Genes: ST2782292875

64. Nucleoside-diphosphate kinase (ATP:dUDP), EC 2.7.4.6
   ATP + DUDP <-> ADP + DUTP  (cytosol)
   Genes: ST2782289614

65. Nucleoside triphosphate pyrophosphorylase (dctp), EC 3.6.1.65
   DCTP + H2O -> DCMP + H+ + Diphosphate  (cytosol)
   Genes: G_ST2782288377 or ST2782290140 or ST2782291671 or ST2782292087 or ST2782293009

66. 5'-nucleotidase (dCMP), EC 3.1.3.89
   DCMP + H2O -> Deoxycytidine + Phosphate  (cytosol)
   Genes: ST2782288898

67. Deoxycytidine deaminase, EC 3.5.4.5
   Deoxycytidine + H+ + H2O -> Deoxyuridine + Ammonium  (cytosol)
   Genes: ST2782286356

68. Nucleoside triphosphate pyrophosphorylase (ctp), EC 3.6.1.8
   CTP + H2O -> CMP + H+ + Diphosphate  (cytosol)
   Genes: G_ST2782288377 or ST2782290140 or ST2782292087 or ST2782293009

69. Diguanylate cyclase
   2 GTP -> 2 Diphosphate + Cyclic diguanosine monophosphate  (cytosol)
   Genes: G_ST2782287199 or ST2782287200 or ST2782287923 or ST2782289521 or ST2782290089 or ST2782290666 or ST2782291919 or ST2782291957 or ST2782292379 or ST2782294117

70. GTP diphosphohydrolase, EC 3.6.1.5
   GTP + 2 H2O -> GMP + 2 H+ + 2 Phosphate  (cytosol)
   Genes: ST2782288332

71. GTP amine hydrolysis (spontaneous)
   GTP + H+ + H2O -> Ammonium + XTP  (cytosol)
   Genes: none (spontaneous)

72. Nucleoside triphosphate pyrophosphorylase (xtp), EC 3.6.1.66
   H2O + XTP -> H+ + Diphosphate + Xanthosine 5'-phosphate  (cytosol)
   Genes: ST2782289917

73. Guanylate cyclase, EC 4.6.1.2
   GTP -> 3',5'-Cyclic GMP + Diphosphate  (cytosol)
   Genes: ST2782288198

74. 3',5'-cyclic-nucleotide phosphodiesterase, EC 3.1.4.35
   3',5'-Cyclic GMP + H2O -> GMP + H+  (cytosol)
   Genes: ST2782290795

75. Linear diguanylate phosphodiesterase
   H2O + 5-Phosphoguanylyl(3->5)guanosine -> 2 GMP + H+  (cytosol)

76. Nucleoside-diphosphate kinase (ATP:GDP), EC 2.7.4.6
   ATP + GDP <-> ADP + GTP  (cytosol)
   Genes: ST2782289614

77. Nucleoside-diphosphate kinase (ATP:UDP), EC 2.7.4.6
   ATP + UDP <-> ADP + UTP  (cytosol)
   Genes: ST2782289614

78. Nucleoside triphosphate pyrophosphorylase (utp), EC 3.6.1.8
   H2O + UTP -> H+ + Diphosphate + UMP  (cytosol)
   Genes: ST2782290140

79. Nicotinate-nucleotide adenylyltransferase, EC 2.7.7.18
   ATP + H+ + Nicotinate D-ribonucleotide <-> Deamino-NAD+ + Diphosphate  (cytosol)
   Genes: G_ST2782289542 or ST2782289658

80. 5'-nucleotidase (XMP), EC 3.1.3.5
   H2O + Xanthosine 5'-phosphate -> Phosphate + Xanthosine  (periplasm)
   Genes: ST2782290734

81. 5'-nucleotidase (IMP), EC 3.1.3.5
   H2O + IMP -> Inosine + Phosphate  (periplasm)
   Genes: ST2782290734

82. 5'-nucleotidase (UMP), EC 3.1.3.5
   H2O + UMP -> Phosphate + Uridine  (periplasm)
   Genes: ST2782290734

83. 5'-nucleotidase (dCMP), EC 3.1.3.89
   DCMP + H2O -> Deoxycytidine + Phosphate  (periplasm)
   Genes: ST2782290734

84. 5'-nucleotidase (CMP), EC 3.1.3.91
   CMP + H2O -> Cytidine + Phosphate  (cytosol)
   Genes: ST2782288898

85. Cytidine deaminase, EC 3.5.4.5
   Cytidine + H+ + H2O -> Ammonium + Uridine  (cytosol)
   Genes: G_ST2782286356 or ST2782291906

86. ATP:cytidine 5'-phosphotransferase, EC 2.7.1.48
   ATP + Cytidine -> ADP + CMP + H+  (cytosol)
   Genes: ST2782294336

87. Cytidine kinase (GTP), EC 2.7.1.48
   Cytidine + GTP -> CMP + GDP + H+  (cytosol)
   Genes: ST2782294336

88. 5'-nucleotidase (CMP), EC 3.1.3.91
   CMP + H2O -> Cytidine + Phosphate  (periplasm)
   Genes: ST2782290734

89. 5'-nucleotidase (dTMP), EC 3.1.3.89
   DTMP + H2O -> Phosphate + Thymidine  (periplasm)
   Genes: ST2782290734

90. 5'-nucleotidase (dAMP), EC 3.1.3.89
   DAMP + H2O -> Deoxyadenosine + Phosphate  (periplasm)
   Genes: ST2782290734

91. 5'-nucleotidase (AMP), EC 3.1.3.5
   AMP + H2O -> Adenosine + Phosphate  (cytosol)
   Genes: ST2782288898

92. Adenosine deaminase, EC 3.5.4.4
   Adenosine + H+ + H2O -> Inosine + Ammonium  (cytosol)
   Genes: G_ST2782289507 or ST2782291685 or ST2782291913 or ST2782292698

93. Adenosine kinase, EC 2.7.1.74
   Adenosine + ATP -> ADP + AMP + H+  (cytosol)
   Genes: G_ST2782289056 or ST2782291726

94. 5'-nucleotidase (AMP), EC 3.1.3.5
   AMP + H2O -> Adenosine + Phosphate  (periplasm)
   Genes: ST2782290734

95. 5'-nucleotidase (dGMP), EC 3.1.3.89
   DGMP + H2O -> Deoxyguanosine + Phosphate  (periplasm)
   Genes: ST2782290734

96. 5'-nucleotidase (GMP), EC 3.1.3.5
   GMP + H2O -> Guanosine + Phosphate  (periplasm)
   Genes: ST2782290734

97. Nucleoside-triphosphatase (GTP), EC 3.6.5.6
   GTP + H2O -> GDP + H+ + Phosphate  (cytosol)
   Genes: ST2782293146

98. Nucleoside triphosphate pyrophosphorylase (gtp), EC 3.6.1.8
   GTP + H2O -> GMP + H+ + Diphosphate  (cytosol)
   Genes: G_ST2782290140 or ST2782293009

99. Nucleoside triphosphate pyrophosphorylase (atp), EC 3.6.1.8
   ATP + H2O -> AMP + H+ + Diphosphate  (cytosol)
   Genes: ST2782290140

100. Nucleoside triphosphate tripolyhydrolase
   GTP + H2O -> Guanosine + Inorganic triphosphate  (cytosol)
   Genes: ST2782289429

101. Ribonucleoside-diphosphate reductase (ADP), EC 1.17.4.1
   ADP + Reduced thioredoxin -> DADP + H2O + Oxidized thioredoxin  (cytosol)
   Genes: G_ST2782287372 or ST2782291020 or ST2782292450 or ST2782292827 or (G_ST2782292232 and ST2782292233)

102. Deoxyadenylate kinase, EC 2.7.4.3
   ATP + DAMP <-> ADP + DADP  (cytosol)
   Genes: G_ST2782291013 or ST2782291726

103. Nucleoside-diphosphate kinase (ATP:dADP), EC 2.7.4.6
   ATP + DADP <-> ADP + DATP  (cytosol)
   Genes: ST2782289614

104. Nucleoside triphosphate pyrophosphorylase (datp), EC 3.6.1.19
   DATP + H2O -> DAMP + H+ + Diphosphate  (cytosol)
   Genes: ST2782290140

105. 5'-nucleotidase (dAMP), EC 3.1.3.89
   DAMP + H2O -> Deoxyadenosine + Phosphate  (cytosol)
   Genes: ST2782288898

106. Deoxyadenosine deaminase, EC 3.5.4.4
   Deoxyadenosine + H+ + H2O -> Deoxyinosine + Ammonium  (cytosol)
   Genes: G_ST2782289507 or ST2782291685 or ST2782292698

107. Ribonucleoside-diphosphate reductase (GDP), EC 1.17.4.1
   GDP + Reduced thioredoxin -> DGDP + H2O + Oxidized thioredoxin  (cytosol)
   Genes: G_ST2782287372 or ST2782291020 or ST2782292450 or ST2782292827 or (G_ST2782292232 and ST2782292233)

108. Deoxyguanylate kinase (dGMP:ATP), EC 2.7.4.8
   ATP + DGMP <-> ADP + DGDP  (cytosol)
   Genes: G_ST2782288301 or ST2782294654

109. Nucleoside-diphosphate kinase (ATP:dGDP), EC 2.7.4.6
   ATP + DGDP <-> ADP + DGTP  (cytosol)
   Genes: ST2782289614

110. Nucleoside triphosphate pyrophosphorylase (dgtp), EC 3.6.1.19
   DGTP + H2O -> DGMP + H+ + Diphosphate  (cytosol)
   Genes: G_ST2782290140 or ST2782293009

111. 5'-nucleotidase (dGMP), EC 3.1.3.89
   DGMP + H2O -> Deoxyguanosine + Phosphate  (cytosol)
   Genes: ST2782288898

112. Nucleoside triphosphate tripolyhydrolase, EC 3.1.5.1
   DGTP + H2O -> Deoxyguanosine + Inorganic triphosphate  (cytosol)
   Genes: ST2782289429

113. Ribonucleoside-diphosphate reductase (UDP), EC 1.17.4.1
   Reduced thioredoxin + UDP -> DUDP + H2O + Oxidized thioredoxin  (cytosol)
   Genes: G_ST2782287372 or ST2782291020 or ST2782292450 or ST2782292827 or (G_ST2782292232 and ST2782292233)

Genes: ST2782288898, G_ST2782287138, ST2782290534, ST2782293737, ST2782294746, G_ST2782289507, ST2782291685, ST2782291913, ST2782292698, ST2782291726, G_ST2782288198, ST2782291954, G_ST2782289056, G_ST2782288426, ST2782288622, ST2782288630, ST2782289328, ST2782291671, ST2782292087, ST2782292370, ST2782288333, G_ST2782290879, ST2782291553, ST2782291674, G_ST2782286356, ST2782291906, ST2782294336, G_ST2782288618, ST2782291451, ST2782288618, G_ST2782291013, G_ST2782290785, ST2782291234, ST2782286356, G_ST2782288301, ST2782294654, G_ST2782287199, ST2782287200, ST2782287923, ST2782289521, ST2782290089, ST2782290666, ST2782291919, ST2782291957, ST2782292379, ST2782294117, ST2782291396, ST2782292875, ST2782286440, G_ST2782291671, ST2782292890, ST2782288332, ST2782288198, ST2782291235, G_ST2782293162, ST2782293163, ST2782294290, ST2782294864, G_ST2782287021, G_ST2782287326, ST2782289968, G_ST2782289967, ST2782293161, G_ST2782291235, ST2782291430, ST2782289614, G_ST2782289542, ST2782289658, G_ST2782288898, ST2782291336, ST2782290734, ST2782293146, G_ST2782290140, ST2782293009, ST2782289917, G_ST2782288377, ST2782290140, G_ST2782289917, ST2782289429, G_ST2782290208, ST2782290795, G_ST2782293305, ST2782295420, G_ST2782286440, ST2782291942, ST2782288498, G_ST2782293637, ST2782294845, G_ST2782287372, ST2782291020, ST2782292450, ST2782292827, G_ST2782292232, ST2782292233, ST2782291907, ST2782294179, ST2782292659, G_ST2782288310, ST2782290876, ST2782286911, G_ST2782288404, ST2782293162

Subsystem: Nucleotide Salvage Pathway